One subsystem of lane122s000605_bin.2.o (franciscozorrilla/soil_auxo), a genome-scale metabolic model of an organism or community that the file does not name: 6 reactions and 3 genes.
The model file names no subsystems; reactions are grouped by the subsystem or pathway that their identifiers have in BiGG, VMH, KEGG or MetaCyc, so a group may be only a fragment of its pathway.

- (S)-2-Acetolactate + Thiamine diphosphate <-> Hydroxy ethyl Thiamin diphosphate + Pyruvate in the cytosol. Acetolactate synthase (EC 2.2.1.6), no gene assigned.
- L-Alanine + H2O + NAD+ -> H+ + NADH + Ammonium + Pyruvate in the cytosol. L-alanine dehydrogenase (EC 1.4.1.1), encoded by k141_161165_flag_1_multi_6_0000_len_15207_6.
- ATP + L-Homoserine -> ADP + O-Phospho-L-homoserine + H+ in the cytosol. Homoserine kinase, no gene assigned.
- NADP+ + L-Proline -> 1-Pyrroline-5-carboxylate + 2 H+ + NADPH in the cytosol. Proline oxidase (L-proline, NADP) (EC 1.5.1.2), encoded by k141_368605_flag_1_multi_5_0000_len_7816_6.
- L-Glutamate 5-semialdehyde + H2O + NAD+ -> L-Glutamate + 2 H+ + NADH in the cytosol. PUTA3 (EC 1.2.1.88, 1.5.1.12), encoded by k141_368605_flag_1_multi_5_0000_len_7816_6.
- N2-Acetyl-L-ornithine + L-Glutamate <-> N-Acetyl-L-glutamate + Ornithine in the cytosol. Ornithine transacetylase (EC 2.3.1.35), encoded by k141_72821_flag_1_multi_6_0000_len_8504_7.

Genes: k141_161165_flag_1_multi_6_0000_len_15207_6, k141_72821_flag_1_multi_6_0000_len_8504_7, k141_368605_flag_1_multi_5_0000_len_7816_6

Subsystem: Amino Acid Metabolism